Path2Models BMID000000142303: Carbon fixation in photosynthetic organisms
Organism: Bifidobacterium animalis subsp. lactis Bi-07
14 reactions and 10 genes.
The model assigns no subsystems; reactions are grouped by the KEGG pathway of their KEGG reaction, so a group may be only a fragment of its pathway. Arrows are two-way because the pipeline did not curate directions.

reaction | equation | compartment | EC | gene rule | PMID
MNXR2184_i: D-fructose-1,6-bisphosphate D-glyceraldehyde-3-phosphate-lyase (glycerone-phosphate-forming) | D-fructofuranose 1,6-bisphosphate(4-) <=> D-glyceraldehyde 3-phosphate + glycerone phosphate | intracellular | 4.1.2.13 | W91_0126 | -
MNXR2549_i: D-glyceraldehyde-3-phosphate:NAD+ oxidoreductase (phosphorylating) | H(+) + NADH(2-) + 3-phosphonato-D-glyceroyl phosphate(4-) <=> D-glyceraldehyde 3-phosphate + NAD(+) + phosphate | intracellular | 1.2.1.12, 1.2.1.13, 1.2.1.59 | W91_1189 | -
MNXR5115_i: D-glyceraldehyde-3-phosphate aldose-ketose-isomerase | glycerone phosphate <=> D-glyceraldehyde 3-phosphate | intracellular | 5.3.1.1 | W91_0872 | -
MNXR56324_i: Sedoheptulose-7-phosphate:D-glyceraldehyde-3-phosphate glycolaldehyde transferase | sedoheptulose 7-phosphate(2-) + D-glyceraldehyde 3-phosphate <=> D-xylulose 5-phosphate(2-) + D-ribose 5-phosphate | intracellular | 2.2.1.1 | W91_0864 | -
MNXR55894_i: D-ribose-5-phosphate aldose-ketose-isomerase | D-ribulose 5-phosphate(2-) <=> D-ribose 5-phosphate | intracellular | 5.3.1.20, 5.3.1.6 | W91_0435 | -
MNXR4653_i: D-Ribulose-5-phosphate 3-epimerase | D-xylulose 5-phosphate(2-) <=> D-ribulose 5-phosphate(2-) | intracellular | 5.1.3.1 | W91_0815 | -
MNXR35646_i: D-Fructose 6-phosphate:D-glyceraldehyde-3-phosphate glycolaldehyde transferase | D-xylulose 5-phosphate(2-) + D-erythrose 4-phosphate(2-) <=> D-glyceraldehyde 3-phosphate + beta-D-fructofuranose 6-phosphate(2-) | intracellular | 2.2.1.1 | W91_0864 | -
MNXR2550_i: D-glyceraldehyde-3-phosphate:NADP+ oxidoreductase (phosphorylating) | H(+) + 3-phosphonato-D-glyceroyl phosphate(4-) + NADPH <=> NADP(+) + D-glyceraldehyde 3-phosphate + phosphate | intracellular | 1.2.1.13, 1.2.1.59 | W91_1189 | -
MNXR2186_i: Sedoheptulose 1,7-bisphosphate D-glyceraldehyde-3-phosphate-lyase | D-erythrose 4-phosphate(2-) + glycerone phosphate <=> sedoheptulose 1,7-bisphosphate(4-) | intracellular | 4.1.2.-, 4.1.2.13 | W91_0126 | -
MNXR4189_i: ATP:3-phospho-D-glycerate 1-phosphotransferase | 3-phosphonato-D-glyceroyl phosphate(4-) + ADP <=> 3-phospho-D-glycerate + ATP | intracellular | 2.7.2.3 | W91_0873 | -
MNXR32635_i: L-Alanine:2-oxoglutarate aminotransferase | pyruvate + L-glutamate <=> 2-oxoglutarate + L-alanine zwitterion | intracellular | 2.6.1.2 | W91_0869 or W91_0262 | -
MNXR32641_i: L-Aspartate:2-oxoglutarate aminotransferase | oxaloacetate + L-glutamate <=> 2-oxoglutarate + L-aspartate(1-) | intracellular | 2.6.1.1 | W91_0262 or W91_0869 | -
MNXR4381_i: phosphate:oxaloacetate carboxy-lyase (adding phosphate;phosphoenolpyruvate-forming) | H(+) + oxaloacetate + phosphate <=> CO(2) + H2O + phosphoenolpyruvate | intracellular | 4.1.1.31 | W91_0067 | -
MNXR4383_i: ATP:oxaloacetate carboxy-lyase (transphosphorylating;phosphoenolpyruvate-forming) | CO(2) + ADP + phosphoenolpyruvate <=> ATP + oxaloacetate | intracellular | 4.1.1.49 | W91_0067 | -